bin_36_metaspades (gzampieri/coco_paper): Transport, extracellular
Organism: an organism or community that the file does not name
38 reactions and 16 genes.
The model file names no subsystems; reactions are grouped by the subsystem or pathway that their identifiers have in BiGG, VMH, KEGG or MetaCyc, so a group may be only a fragment of its pathway.

- Acetaldehyde [extracellular space] <=> Acetaldehyde [cytosol]. Acetaldehyde reversible transport, spontaneous (no gene).
- L-Alanine [extracellular space] + H+ [extracellular space] <=> L-Alanine [cytosol] + H+ [cytosol]. L alanine reversible transport via proton symport, encoded by bin_36_metaspades__2_127 or bin_36_metaspades__4_112 or bin_36_metaspades__4_31 or bin_36_metaspades__4_7.
- L-Alanine [extracellular space] + Sodium [extracellular space] => L-Alanine [cytosol] + Sodium [cytosol]. Alanine-Sodium symporter, encoded by bin_36_metaspades__2_127.
- L-Arginine [extracellular space] + H+ [extracellular space] => L-Arginine [cytosol] + H+ [cytosol]. L arganine reversible transport via proton symport, encoded by bin_36_metaspades__1_245.
- L-Aspartate [extracellular space] + 2 H+ [extracellular space] => L-Aspartate [cytosol] + 2 H+ [cytosol]. Aspartate transport via proton symport (2 H), encoded by bin_36_metaspades__1_88.
- Butyrate (n-C4:0) [extracellular space] + H+ [extracellular space] <=> Butyrate (n-C4:0) [cytosol] + H+ [cytosol]. Butyrate transport via proton symport, reversible, no gene assigned.
- Benzoate [extracellular space] <=> Benzoate [cytosol]. Benzoate transport (diffusion), spontaneous (no gene).
- Choline [extracellular space] + H+ [extracellular space] <=> Choline [cytosol] + H+ [cytosol]. Choline transport via proton symport, no gene assigned.
- CO2 [extracellular space] <=> CO2 [cytosol]. CO2 transporter via diffusion, spontaneous (no gene).
- Carbon monoxide [cytosol] <=> Carbon monoxide [extracellular space]. CO transporter via diffusion, no gene assigned.
- Gamma-butyrobetaine [cytosol] + L-Carnitine [extracellular space] => L-Carnitine [cytosol] + Gamma-butyrobetaine [extracellular space]. Carnitine/butyrobetaine antiporter, no gene assigned.
- ATP [cytosol] + H2O [cytosol] + Deoxyribose [extracellular space] => ADP [cytosol] + H+ [cytosol] + Phosphate [cytosol] + Deoxyribose [cytosol]. Deoxyribose transport via ABC system, encoded by bin_36_metaspades__2_373.
- Deoxyuridine [extracellular space] + H+ [extracellular space] => Deoxyuridine [cytosol] + H+ [cytosol]. Deoxyuridine transport in via proton symport, no gene assigned.
- Phosphoenolpyruvate [cytosol] + D-Fructose [extracellular space] => D-Fructose 6-phosphate [cytosol] + Pyruvate [cytosol]. Fructose transport via PEP:Pyr PTS (f6p generating), encoded by bin_36_metaspades__1_456.
- Fumarate [extracellular space] + 2 H+ [extracellular space] => Fumarate [cytosol] + 2 H+ [cytosol]. Fumarate transport via proton symport (2 H), encoded by bin_36_metaspades__1_88.
- Glycolate [extracellular space] + H+ [extracellular space] <=> Glycolate [cytosol] + H+ [cytosol]. Glycolate transport via proton symport, reversible, no gene assigned.
- Glycerol [cytosol] <=> Glycerol [extracellular space]. Glycerol transport via channel, encoded by bin_36_metaspades__1_22.
- Glycine [extracellular space] + H+ [extracellular space] <=> Glycine [cytosol] + H+ [cytosol]. Glycine reversible transport via proton symport, encoded by bin_36_metaspades__2_127.
- H2O [extracellular space] <=> H2O [cytosol]. H2O transport via diffusion, spontaneous (no gene).
- Hydrogen sulfide [extracellular space] <=> Hydrogen sulfide [cytosol]. H2St, spontaneous (no gene).
- H+ [extracellular space] + Potassium [extracellular space] => H+ [cytosol] + Potassium [cytosol]. Potassium reversible transport  via proton symport, encoded by bin_36_metaspades__3_36 or (bin_36_metaspades__3_35 and bin_36_metaspades__3_36).
- 2 H+ [extracellular space] + L-Malate [extracellular space] => 2 H+ [cytosol] + L-Malate [cytosol]. Malate transport via proton symport (2 H), encoded by bin_36_metaspades__1_88.
- ATP [cytosol] + H2O [cytosol] + Maltotetraose [extracellular space] => ADP [cytosol] + H+ [cytosol] + Maltotetraose [cytosol] + Phosphate [cytosol]. Maltotetraose transport via ABC system (EC 3.6.3), encoded by bin_36_metaspades__7_3.
- Ammonium [extracellular space] <=> Ammonium [cytosol]. Ammonia reversible transport, spontaneous (no gene).
- NMN [extracellular space] => NMN [cytosol]. NMN permease, no gene assigned.
- Nitric oxide [extracellular space] <=> Nitric oxide [cytosol]. NO transport (diffusion), no gene assigned.
- O2 [extracellular space] <=> O2 [cytosol]. O2 transport  diffusion, spontaneous (no gene).
- Sodium [extracellular space] + (R)-Pantothenate [extracellular space] <=> Sodium [cytosol] + (R)-Pantothenate [cytosol]. Pantothenate sodium symporter, encoded by bin_36_metaspades__1_62.
- H+ [extracellular space] + L-Proline [extracellular space] <=> H+ [cytosol] + L-Proline [cytosol]. L proline reversible transport via proton symport, encoded by bin_36_metaspades__4_94.
- Ornithine [cytosol] + Putrescine [extracellular space] <=> Putrescine [cytosol] + Ornithine [extracellular space]. Putrescine/ornithine antiporter, no gene assigned.
- Spermidine [cytosol] + H+ [extracellular space] => H+ [cytosol] + Spermidine [extracellular space]. Spermidine transport out via proton antiport, encoded by bin_36_metaspades__1_367.
- 2 H+ [extracellular space] + Succinate [extracellular space] => 2 H+ [cytosol] + Succinate [cytosol]. Succinate transport via proton symport (2 H), encoded by bin_36_metaspades__1_88.
- H+ [extracellular space] + Succinate [extracellular space] <=> H+ [cytosol] + Succinate [cytosol]. Succinate transport via proton symport, encoded by bin_36_metaspades__1_88.
- H+ [extracellular space] + Thiamin [extracellular space] => H+ [cytosol] + Thiamin [cytosol]. Thiamine transport in via proton symport, no gene assigned.
- Uracil [extracellular space] <=> Uracil [cytosol]. Uracil transport via facilated diffusion, encoded by bin_36_metaspades__1_411.
- Urea [extracellular space] <=> Urea [cytosol]. Urea transport via facilitate diffusion, no gene assigned.
- Xanthine [extracellular space] <=> Xanthine [cytosol]. Xanthine reversible transport, encoded by bin_36_metaspades__1_411.
- H+ [extracellular space] + Xanthosine [extracellular space] <=> H+ [cytosol] + Xanthosine [cytosol]. Xanthosine transport in via proton symport, no gene assigned.